Pathway: RNA degradation - Pseudomonas aeruginosa PAO581
KEGG pathway paeo03018
Organism: Pseudomonas aeruginosa PAO581 (Prokaryotes > Bacteria > other Gammaproteobacteria > Pseudomonas)
Derived from the reference map by orthology, which does not show that the pathway is active here.
Class: Genetic Information Processing > Folding, sorting and degradation

The correct processing, quality control and turnover of cellular RNA molecules are critical to many aspects in the expression of genetic information. In eukaryotes, two major pathways of mRNA decay exist and both pathways are initiated by poly(A) shortening of the mRNA. In the 5' to 3' pathway, this is followed by decapping which then permits the 5' to 3' exonucleolytic degradation of transcripts. In the 3' to 5' pathway, the exosome, a large multisubunit complex, plays a key role. The exosome exists in archaeal cells, too. In bacteria, endoribonuclease E, a key enzyme involved in RNA decay and processing, organizes a protein complex called degradosome. RNase E or R interacts with the phosphate-dependent exoribonuclease polynucleotide phosphorylase, DEAD-box helicases, and additional factors in the RNA-degrading complex.

Genes:
- rppH (M801_345): RNA pyrophosphohydrolase [K08311; EC 3.6.1.-]
- M801_2946: ribonuclease, Rne/Rng family domain protein [K08300; EC 3.1.26.12]
- M801_3853: hypothetical protein [K03732; EC 5.6.2.7]
- eno (M801_3624): phosphopyruvate hydratase [K01689; EC 4.2.1.11]
- pnp (M801_4769): polyribonucleotide nucleotidyltransferase [K00962; EC 2.7.7.8]
- M801_439: DEAD/DEAH box helicase family protein [K11927; EC 5.6.2.7]
- M801_3945: hypothetical protein [K11927; EC 5.6.2.7]
- rnr (M801_4972): ribonuclease R [K12573; EC 3.1.13.1]
- M801_2807: DEAD/DEAH box helicase family protein [K05592; EC 5.6.2.7]
- recQ (M801_3328): ATP-dependent DNA helicase RecQ [K03654; EC 5.6.2.4]
- rho (M801_5283): transcription termination factor Rho [K03628]
- dnaK (M801_4791): chaperone protein DnaK [K04043]
- groL (M801_4395): chaperonin GroL [K04077; EC 5.6.1.7]
- hfq (M801_4981): RNA chaperone Hfq [K03666]
- ppk1 (M801_5285): polyphosphate kinase 1 [K00937; EC 2.7.4.1]
- ppk2 (M801_147): polyphosphate kinase 2 [K22468; EC 2.7.4.34]
- pcnB (M801_4756): poly(A) polymerase family protein [K00970; EC 2.7.7.19]
